# Cardiolipin Biosynthesis CL(16:0/a-17:0/a-21:0/23:0) (SMP0639280)

Organism: Rattus norvegicus
Category: Metabolite Pathway / Metabolic
Propagated by homology from SMP0208424

## Description
Cardiolipin (CL) is an important component of the inner mitochondrial membrane where it constitutes about 20% of the total lipid composition. It is essential for the optimal function of numerous enzymes that are involved in mitochondrial energy metabolism (Wikipedia). Cardiolipin biosynthesis occurs mainly in the mitochondria, but there also exists an alternative synthesis route for CDP-diacylglycerol that takes place in the endoplasmic reticulum. This second route may supplement this pathway. All membrane-localized enzymes are coloured dark green in the image. First, dihydroxyacetone phosphate (or glycerone phosphate) from glycolysis is used by the cytosolic enzyme glycerol-3-phosphate dehydrogenase [NAD(+)] to synthesize sn-glycerol 3-phosphate. Second, the mitochondrial outer membrane enzyme glycerol-3-phosphate acyltransferase esterifies an acyl-group to the sn-1 position of sn-glycerol 3-phosphate to form 1-acyl-sn-glycerol 3-phosphate (lysophosphatidic acid or LPA). Third, the enzyme 1-acyl-sn-glycerol-3-phosphate acyltransferase converts LPA into phosphatidic acid (PA or 1,2-diacyl-sn-glycerol 3-phosphate) by esterifying an acyl-group to the sn-2 position of the glycerol backbone. PA is then transferred to the inner mitochondrial membrane to continue cardiolipin synthesis. Fourth, magnesium-dependent phosphatidate cytidylyltransferase catalyzes the conversion of PA into CDP-diacylglycerol. Fifth, CDP-diacylglycerol--glycerol-3-phosphate 3-phosphatidyltransferase synthesizes phosphatidylglycerophosphate (PGP). Sixth, phosphatidylglycerophosphatase and protein-tyrosine phosphatase dephosphorylates PGP to form phosphatidylglycerol (PG). Last, cardiolipin synthase catalyzes the synthesis of cardiolipin by transferring a phosphatidyl group from a second CDP-diacylglycerol to PG. It requires a divalent metal cation cofactor.

## References
PMID 15057822, PMID 22673903, PMID 15489334, PMID 15632090